Pathway: Metabolic pathways - Micromonospora aurantiaca (part 8 of 9)
KEGG pathway mau01100
Organism: Micromonospora aurantiaca (Prokaryotes > Bacteria > Actinomycetota > Micromonospora)
Genes are placed on KEGG's reference pathway by orthology. The organism may not use every step.

Further reactions
* O-Succinyl-L-homoserine <=> L-Homocysteine. O-Succinyl-L-homoserine + Hydrogen sulfide <=> L-Homocysteine + Succinate (R01288, EC 2.5.1.48). Catalysed by cystathionine gamma-synthase: Micau_0926.
* Adenosyl cobyrinate hexaamide <=> Adenosyl cobinamide. Adenosyl cobyrinate hexaamide + (R)-1-Aminopropan-2-ol <=> Adenosyl cobinamide + H2O (R05226, EC 3.5.1.90). Catalysed by adenosylcobinamide hydrolase: Micau_5904.
* Indole-3-acetaldehyde <=> Indole-3-acetate. Indole-3-acetaldehyde + NAD+ + H2O <=> Indole-3-acetate + NADH + H+ (R02678, EC 1.2.1.3). Catalysed by aldehyde dehydrogenase (NAD+): Micau_0804, Micau_2279.
* (Indol-3-yl)acetamide <=> Indole-3-acetate. (Indol-3-yl)acetamide + H2O <=> Indole-3-acetate + Ammonia (R03096, EC 3.5.1.4). Catalysed by amidase: Micau_0927, Micau_2543, Micau_4932.
* Phenylacetyl-CoA <=> Phenylacetic acid. Phenylacetyl-CoA + H2O <=> Phenylacetic acid + CoA (R09840, EC 3.1.2.-). Catalysed by acyl-CoA thioesterase: Micau_3515.
* L-Formylkynurenine <=> Formylanthranilate. L-Formylkynurenine + H2O <=> Formylanthranilate + L-Alanine (R03936, EC 3.7.1.3). Catalysed by kynureninase: Micau_4943.
* Anthranilate <=> L-Kynurenine. L-Kynurenine + H2O <=> Anthranilate + L-Alanine (R00987, EC 3.7.1.3). Catalysed by kynureninase: Micau_4943.
* 3-Hydroxyanthranilate <=> Cinnavalininate. 2 3-Hydroxyanthranilate + 4 Oxygen <=> Cinnavalininate + 2 Superoxide + 2 Hydrogen peroxide + 2 H+ (R02670, EC 1.11.1.21, 1.11.1.6). Catalysed by catalase: Micau_2044; catalase-peroxidase: Micau_3700.
* Nicotinate D-ribonucleotide <=> Nicotinate. Nicotinate D-ribonucleotide + Diphosphate + ADP + Orthophosphate <=> Nicotinate + 5-Phospho-alpha-D-ribose 1-diphosphate + ATP + H2O + H+ (R01724, EC 6.3.4.21). Catalysed by nicotinate phosphoribosyltransferase: Micau_1151.
* Nicotinate <=> Nicotinamide. Nicotinamide + H2O <=> Nicotinate + Ammonia (R01268, EC 3.5.1.19). Catalysed by nicotinamidase/pyrazinamidase: Micau_1150.
* Nicotinate D-ribonucleotide <=> Deamino-NAD+. Deamino-NAD+ + H2O <=> AMP + Nicotinate D-ribonucleotide (R03004, EC 3.6.1.22). Catalysed by NAD+ diphosphatase: Micau_0888, Micau_5295.
* Nicotinate D-ribonucleotide <=> Nicotinate D-ribonucleoside. Nicotinate D-ribonucleotide + H2O <=> Nicotinate D-ribonucleoside + Orthophosphate (R03346, EC 3.1.3.5). Catalysed by 5'-nucleotidase: Micau_5934; 5'-nucleotidase: Micau_4238; 5'/3'-nucleotidase: Micau_2023.
* Nicotinate D-ribonucleoside <=> Nicotinate. Nicotinate D-ribonucleoside + Orthophosphate <=> Nicotinate + alpha-D-Ribose 1-phosphate + H+ (R02295, EC 2.4.2.1). Catalysed by purine-nucleoside phosphorylase: Micau_5961.
* NAD+ <=> NADP+. ATP + NAD+ <=> ADP + NADP+ (R00104, EC 2.7.1.23). Catalysed by NAD+ kinase: Micau_2112, Micau_2406.
* NAD+ <=> NADP+. NADPH + NAD+ <=> NADP+ + NADH (R00112, EC 1.6.1.1). Catalysed by NAD(P) transhydrogenase: Micau_3092.
* NAD+ <=> Nicotinamide. NAD+ + Histone N6-acetyl-L-lysine + H2O <=> Nicotinamide + Histone-L-lysine + O-Acetyl-ADP-ribose + H+ (R10633, EC 2.3.1.286). Catalysed by NAD-dependent protein deacetylase/lipoamidase: Micau_3326.
* NAD+ <=> Nicotinamide. NAD+ + Protein N6-acetyl-L-lysine + H2O <=> Nicotinamide + Protein lysine + O-Acetyl-ADP-ribose + H+ (R10634, EC 2.3.1.286). Catalysed by NAD-dependent protein deacetylase/lipoamidase: Micau_3326.
* dGDP <=> dGTP. dGTP + Pyruvate <=> dGDP + Phosphoenolpyruvate (R01858, EC 2.7.1.40). Catalysed by pyruvate kinase: Micau_4402.
* dGDP <=> dGMP. ATP + dGMP <=> ADP + dGDP (R02090, EC 2.7.4.8). Catalysed by guanylate kinase: Micau_2341.
* dCDP <=> dCMP. ATP + dCMP <=> ADP + dCDP (R01665, EC 2.7.4.25). Catalysed by CMP/dCMP kinase: Micau_2346, Micau_2425.
* Links Enzyme N6-(lipoyl)lysine + 4-Methyl-2-oxopentanoate and [Dihydrolipoyllysine-residue (2-methylpropanoyl)transferase] S-(3-methylbutanoyl)dihydrolipoyllysine. 4-Methyl-2-oxopentanoate + Enzyme N6-(lipoyl)lysine <=> [Dihydrolipoyllysine-residue (2-methylpropanoyl)transferase] S-(3-methylbutanoyl)dihydrolipoyllysine + CO2 (R01702, EC 1.2.4.4). Catalysed by 2-oxoisovalerate dehydrogenase E1 component subunit alpha: Micau_0149, Micau_3446, Micau_5078; 2-oxoisovalerate dehydrogenase E1 component subunit beta: Micau_0148, Micau_3445, Micau_5079; 2-oxoisovalerate dehydrogenase E1 component: Micau_4699.
* 1,4-beta-D-Mannan <=> D-Mannose. 1,4-beta-D-Mannan + (n-1) H2O <=> n D-Mannose (R01332, EC 3.2.1.78). Catalysed by mannan endo-1,4-beta-mannosidase: Micau_1708, Micau_3637.
* L-Alanine <=> Pyruvate. L-Alanine + NAD+ + H2O <=> Pyruvate + Ammonia + NADH + H+ (R00396, EC 1.4.1.1). Catalysed by alanine dehydrogenase: Micau_2419.
* L-Alanine <=> D-Alanine (R00401, EC 5.1.1.1). Catalysed by alanine racemase: Micau_5449.
* Formate <=> CO2. Formate + NAD+ <=> H+ + CO2 + NADH (R00519, EC 1.17.1.9). Catalysed by formate dehydrogenase major subunit: Micau_3239; formate dehydrogenase iron-sulfur subunit: Micau_3238.
* Formate <=> Oxalate. Oxalate <=> Formate + CO2 (R00522, EC 4.1.1.2). Catalysed by oxalate decarboxylase: Micau_5168.
* L-Citrulline <=> L-Arginine. L-Arginine + H2O <=> L-Citrulline + Ammonia (R00552, EC 3.5.3.6). Catalysed by arginine deiminase: Micau_6218.
* 4-Guanidinobutanamide <=> 4-Guanidinobutanoate. 4-Guanidinobutanamide + H2O <=> 4-Guanidinobutanoate + Ammonia (R03180, EC 3.5.1.4). Catalysed by amidase: Micau_0927, Micau_2543, Micau_4932.
* D-Arginine <=> 5-Guanidino-2-oxopentanoate. D-Arginine + H2O + Oxygen <=> 5-Guanidino-2-oxopentanoate + Ammonia + Hydrogen peroxide (R02923, EC 1.4.3.3). Catalysed by D-amino-acid oxidase: Micau_2018.
* Indole <=> L-Tryptophan. L-Serine + Indole <=> L-Tryptophan + H2O (R00674, EC 4.2.1.20). Catalysed by tryptophan synthase alpha chain: Micau_4422; tryptophan synthase beta chain: Micau_4423; tryptophan synthase beta chain: Micau_2580.
* Pyridoxal phosphate <=> Pyridoxamine phosphate. Pyridoxamine phosphate + H2O + Oxygen <=> Pyridoxal phosphate + Ammonia + Hydrogen peroxide (R00277, EC 1.4.3.5). Catalysed by pyridoxamine 5'-phosphate oxidase: Micau_0516.
* Pyridoxamine phosphate <=> Pyridoxamine. ATP + Pyridoxamine <=> ADP + Pyridoxamine phosphate (R02493, EC 2.7.1.35). Catalysed by pyridoxine kinase: Micau_3192.
* D-Gluconic acid <=> 6-Phospho-D-gluconate. ATP + D-Gluconic acid <=> ADP + 6-Phospho-D-gluconate (R01737, EC 2.7.1.12). Catalysed by gluconokinase: Micau_1068, Micau_4171.
* O-Phospho-L-serine <=> L-Cysteine. O-Phospho-L-serine + Hydrogen sulfide <=> L-Cysteine + Orthophosphate (R07274, EC 2.5.1.47). Catalysed by cysteine synthase: Micau_0352.
* Tryptamine <=> Indole-3-acetaldehyde. Tryptamine + H2O + Oxygen <=> Indole-3-acetaldehyde + Ammonia + Hydrogen peroxide (R02173, EC 1.4.3.4). Catalysed by monoamine oxidase: Micau_3577.
* 3-Hydroxy-9,10-secoandrosta-1,3,5(10)-triene-9,17-dione <=> 3,4-Dihydroxy-9,10-secoandrosta-1,3,5(10)-triene-9,17-dione. 3-Hydroxy-9,10-secoandrosta-1,3,5(10)-triene-9,17-dione + Reduced FMN + Oxygen <=> 3,4-Dihydroxy-9,10-secoandrosta-1,3,5(10)-triene-9,17-dione + FMN + H2O (R09819, EC 1.14.14.12). Catalysed by 3-hydroxy-9,10-secoandrosta-1,3,5(10)-triene-9,17-dione monooxygenase reductase component: Micau_6206.
* Thymine <=> Thymidine. Thymidine + Orthophosphate <=> Thymine + 2-Deoxy-D-ribose 1-phosphate (R01570, EC 2.4.2.4). Catalysed by thymidine phosphorylase: Micau_0779.
* Thymidine <=> dTMP. ATP + Thymidine <=> ADP + dTMP (R01567, EC 2.7.1.21). Catalysed by thymidine kinase: Micau_3174.
* dTTP <=> dTMP. dTTP + H2O <=> dTMP + Diphosphate (R11323, EC 3.6.1.-). Catalysed by nucleoside triphosphate pyrophosphatase: Micau_0836.
* Thymidine <=> dTMP. dTMP + H2O <=> Thymidine + Orthophosphate (R01569, EC 3.1.3.5). Catalysed by 5'-nucleotidase: Micau_5934; 5'-nucleotidase: Micau_4238; 5'/3'-nucleotidase: Micau_2023.
* 7,8-Diaminononanoate <=> 8-Amino-7-(carboxyamino)nonanoate. 7,8-Diaminononanoate + CO2 <=> 8-Amino-7-(carboxyamino)nonanoate (R12933, EC 6.3.3.3). Catalysed by dethiobiotin synthetase: Micau_1679.
* 3-Hydroxypimeloyl-CoA <=> 3-Oxopimeloyl-CoA. 3-Hydroxypimeloyl-CoA + NAD+ <=> 3-Oxopimeloyl-CoA + NADH + H+ (R05305, EC 1.1.1.35). Catalysed by 3-hydroxyacyl-CoA dehydrogenase / enoyl-CoA hydratase / 3-hydroxybutyryl-CoA epimerase: Micau_2142.
* 3-Oxopimeloyl-CoA <=> Glutaryl-CoA. 3-Oxopimeloyl-CoA + CoA <=> Glutaryl-CoA + Acetyl-CoA (R05586, EC 2.3.1.16). Catalysed by acetyl-CoA acyltransferase: Micau_1622, Micau_6167.
* Biotin <=> Biotinyl-5'-AMP. ATP + Biotin <=> Diphosphate + Biotinyl-5'-AMP (R01074, EC 6.3.4.15). Catalysed by BirA family transcriptional regulator, biotin operon repressor / biotin---[acetyl-CoA-carboxylase] ligase: Micau_0850.
* Biotinyl-5'-AMP <=> Holo-[carboxylase]. Biotinyl-5'-AMP + Apo-[carboxylase] <=> AMP + Holo-[carboxylase] (R05145, EC 6.3.4.15). Catalysed by BirA family transcriptional regulator, biotin operon repressor / biotin---[acetyl-CoA-carboxylase] ligase: Micau_0850.
* Urea <=> HCO3-. Urea + 2 H2O <=> HCO3- + 2 Ammonia (R13420, EC 3.5.1.5). Catalysed by urease subunit beta: Micau_4528; urease subunit gamma: Micau_4529.
* HCO3- <=> CO2. HCO3- + H+ <=> CO2 + H2O (R10092, EC 4.2.1.1). Catalysed by carbonic anhydrase: Micau_0570, Micau_3944, Micau_4720.
* ADP-glucose <=> alpha-Maltose 1-phosphate. ADP-glucose + D-Glucose 1-phosphate <=> ADP + alpha-Maltose 1-phosphate (R11530, EC 2.4.1.342). Catalysed by alpha-maltose-1-phosphate synthase: Micau_2109.
* alpha-Maltose 1-phosphate <=> Amylose. alpha-Maltose 1-phosphate + Amylose(n) <=> Orthophosphate + Amylose(n+2) (R09994, EC 2.4.99.16). Catalysed by starch synthase (maltosyl-transferring): Micau_2107.
* Starch <=> Dextrin. Starch <=> Dextrin + Maltose (R02112, EC 3.2.1.1). Catalysed by alpha-amylase: Micau_3699, Micau_4741; maltose alpha-D-glucosyltransferase / alpha-amylase: Micau_5182.
* Maltodextrin <=> Maltose. Maltodextrin + H2O <=> Maltose (R11262, EC 3.2.1.1). Catalysed by alpha-amylase: Micau_3699, Micau_4741; maltose alpha-D-glucosyltransferase / alpha-amylase: Micau_5182.
* Maltose <=> D-Glucose. Maltose + H2O <=> 2 D-Glucose (R00028, EC 3.2.1.20). Catalysed by alpha-glucosidase: Micau_0767, Micau_0772, Micau_2993, Micau_5045.
* Maltose <=> alpha,alpha-Trehalose (R01557, EC 5.4.99.16). Catalysed by maltose alpha-D-glucosyltransferase / alpha-amylase: Micau_5182.
* 4a-Hydroxytetrahydrobiopterin <=> Dihydrobiopterin. 4a-Hydroxytetrahydrobiopterin <=> Dihydrobiopterin + H2O (R04734, EC 4.2.1.96). Catalysed by 4a-hydroxytetrahydrobiopterin dehydratase: Micau_1529, Micau_5337.
* Naringenin <=> Naringenin 7-O-beta-D-glucoside. Naringenin 7-O-beta-D-glucoside + H2O <=> Naringenin + beta-D-Glucose (R13081, EC 3.2.1.21). Catalysed by beta-glucosidase: Micau_3144; beta-glucosidase: Micau_1665, Micau_3096, Micau_4168, Micau_4705, Micau_5688.
* Tyramine <=> 4-Hydroxyphenylacetaldehyde. Tyramine + H2O + Oxygen <=> 4-Hydroxyphenylacetaldehyde + Ammonia + Hydrogen peroxide (R02382, EC 1.4.3.4). Catalysed by monoamine oxidase: Micau_3577.
* L-2,4-Diaminobutanoate <=> 1,3-Diaminopropane. L-2,4-Diaminobutanoate <=> 1,3-Diaminopropane + CO2 (R07650, EC 4.1.1.86). Catalysed by L-2,4-diaminobutyrate decarboxylase: Micau_2598.
* (S)-4-Hydroxymandelonitrile <=> Dhurrin. Dhurrin + H2O <=> (S)-4-Hydroxymandelonitrile + beta-D-Glucose (R10035, EC 3.2.1.21). Catalysed by beta-glucosidase: Micau_3144; beta-glucosidase: Micau_1665, Micau_3096, Micau_4168, Micau_4705, Micau_5688.
* Sphinganine 1-phosphate <=> Ethanolamine phosphate. Sphinganine 1-phosphate <=> Ethanolamine phosphate + Hexadecanal (R02464, EC 4.1.2.27). Catalysed by sphinganine-1-phosphate aldolase: Micau_5575.
* Galactosylceramide <=> GM4. Galactosylceramide + N-Acetylneuraminate <=> GM4 + H2O (R04018, EC 3.2.1.18). Catalysed by sialidase-1: Micau_2667.
* Reduced FMN <=> FMN. Reduced FMN + NADP+ <=> FMN + NADPH + H+ (R05706, EC 1.5.1.38). Catalysed by FMN reductase: Micau_2383, Micau_3985.
* Reduced FMN <=> Prenylated FMNH2. Dimethylallyl phosphate + Reduced FMN <=> Prenylated FMNH2 + Orthophosphate (R11225, EC 2.5.1.129). Catalysed by flavin prenyltransferase: Micau_0348.
* L-Ribulose 5-phosphate <=> L-Ribulose. ATP + L-Ribulose <=> ADP + L-Ribulose 5-phosphate (R02439, EC 2.7.1.16). Catalysed by L-ribulokinase: Micau_3679.
* Formaldehyde <=> Formate. Formaldehyde + NAD+ + H2O <=> Formate + NADH + H+ (R00604, EC 1.2.1.46). Catalysed by glutathione-independent formaldehyde dehydrogenase: Micau_0478.
* S-(Hydroxymethyl)glutathione <=> S-Formylglutathione. S-(Hydroxymethyl)glutathione + NAD+ <=> S-Formylglutathione + NADH + H+ (R06983, EC 1.1.1.284). Catalysed by S-(hydroxymethyl)glutathione dehydrogenase / alcohol dehydrogenase: Micau_2280.
* dTDP-3-amino-2,3,6-trideoxy-4-keto-D-glucose <=> dTDP-3-amino-2,3,6-trideoxy-C-methyl-D-erythro-hexopyranos-4-ulose. dTDP-3-amino-2,3,6-trideoxy-4-keto-D-glucose + S-Adenosyl-L-methionine <=> dTDP-3-amino-2,3,6-trideoxy-C-methyl-D-erythro-hexopyranos-4-ulose + S-Adenosyl-L-homocysteine (R06627). Catalysed by methylation protein EvaC: Micau_4013.
* dTDP-3-amino-2,3,6-trideoxy-C-methyl-D-erythro-hexopyranos-4-ulose <=> dTDP-L-4-oxovancosamine (R06628, EC 5.1.3.-). Catalysed by 5-epimerase: Micau_4005.
* Molybdoenzyme molybdenum cofactor <=> Cytidylyl molybdenum cofactor. Molybdoenzyme molybdenum cofactor + CTP <=> Cytidylyl molybdenum cofactor + Diphosphate (R11582, EC 2.7.7.76). Catalysed by molybdenum cofactor cytidylyltransferase: Micau_1913.
* Sarcosine <=> Betaine. 2 S-Adenosyl-L-methionine + Sarcosine <=> 2 S-Adenosyl-L-homocysteine + Betaine (R10061, EC 2.1.1.157). Catalysed by sarcosine/dimethylglycine N-methyltransferase: Micau_2701.
* Dopamine <=> 3,4-Dihydroxyphenylacetaldehyde. Dopamine + H2O + Oxygen <=> 3,4-Dihydroxyphenylacetaldehyde + Ammonia + Hydrogen peroxide (R04300, EC 1.4.3.4). Catalysed by monoamine oxidase: Micau_3577.
* 3-Methoxytyramine <=> 3-Methoxy-4-hydroxyphenylacetaldehyde. 3-Methoxytyramine + H2O + Oxygen <=> 3-Methoxy-4-hydroxyphenylacetaldehyde + Hydrogen peroxide + Ammonia (R04890, EC 1.4.3.4). Catalysed by monoamine oxidase: Micau_3577.
* 5-Oxoproline <=> L-Glutamate. ATP + 5-Oxoproline + 2 H2O <=> ADP + Orthophosphate + L-Glutamate (R00251, EC 3.5.2.9). Catalysed by 5-oxoprolinase (ATP-hydrolysing) subunit A: Micau_0143.
* Propanoate <=> Propanoyl-CoA. ATP + Propanoate + CoA <=> AMP + Diphosphate + Propanoyl-CoA (R00925, EC 6.2.1.1, 6.2.1.17). Catalysed by acetyl-CoA synthetase: Micau_0428; propionyl-CoA synthetase: Micau_4920.
* Propanoate <=> Propanoyl phosphate. ATP + Propanoate <=> ADP + Propanoyl phosphate (R01353, EC 2.7.2.1). Catalysed by acetate kinase: Micau_5227.
* D-Tagatose 6-phosphate <=> D-Tagatose 1,6-bisphosphate. D-Tagatose 6-phosphate + ATP <=> D-Tagatose 1,6-bisphosphate + ADP (R03236, EC 2.7.1.11). Catalysed by ATP-dependent phosphofructokinase / diphosphate-dependent phosphofructokinase: Micau_4533.
* myo-Inositol 4-phosphate <=> myo-Inositol. myo-Inositol 4-phosphate + H2O <=> myo-Inositol + Orthophosphate (R01186, EC 3.1.3.25). Catalysed by myo-inositol-1(or 4)-monophosphatase: Micau_1593, Micau_2611, Micau_3376.
* 4-Aminobutyraldehyde <=> 4-Aminobutanoate. 4-Aminobutyraldehyde + NADP+ + H2O <=> 4-Aminobutanoate + NADPH + H+ (R01986, EC 1.2.1.3). Catalysed by aldehyde dehydrogenase (NAD+): Micau_0804, Micau_2279.
* 4-Aminobutyraldehyde <=> 4-Aminobutanoate. 4-Aminobutyraldehyde + NAD+ + H2O <=> 4-Aminobutanoate + NADH + H+ (R02549, EC 1.2.1.3). Catalysed by aldehyde dehydrogenase (NAD+): Micau_0804, Micau_2279.
* Putrescine <=> N-Acetylputrescine. Acetyl-CoA + Putrescine <=> CoA + N-Acetylputrescine (R01154, EC 2.3.1.57). Catalysed by diamine N-acetyltransferase: Micau_1486.
* L-Noradrenaline <=> 3,4-Dihydroxymandelaldehyde. L-Noradrenaline + H2O + Oxygen <=> 3,4-Dihydroxymandelaldehyde + Ammonia + Hydrogen peroxide (R02532, EC 1.4.3.4). Catalysed by monoamine oxidase: Micau_3577.
* 3,4-Dihydroxymandelaldehyde <=> L-Adrenaline. L-Adrenaline + H2O + Oxygen <=> 3,4-Dihydroxymandelaldehyde + Methylamine + Hydrogen peroxide (R02919, EC 1.4.3.4). Catalysed by monoamine oxidase: Micau_3577.
* L-Metanephrine <=> 3-Methoxy-4-hydroxyphenylglycolaldehyde. L-Metanephrine + H2O + Oxygen <=> 3-Methoxy-4-hydroxyphenylglycolaldehyde + Hydrogen peroxide + Methylamine (R04894, EC 1.4.3.4). Catalysed by monoamine oxidase: Micau_3577.
* 3,4-Dihydroxymandelaldehyde <=> 3,4-Dihydroxyphenylethyleneglycol. 3,4-Dihydroxyphenylethyleneglycol + NAD+ <=> 3,4-Dihydroxymandelaldehyde + NADH + H+ (R04880, EC 1.1.1.1). Catalysed by S-(hydroxymethyl)glutathione dehydrogenase / alcohol dehydrogenase: Micau_2280; alcohol dehydrogenase, propanol-preferring: Micau_2389, Micau_3246.
* L-Normetanephrine <=> 3-Methoxy-4-hydroxyphenylglycolaldehyde. L-Normetanephrine + H2O + Oxygen <=> 3-Methoxy-4-hydroxyphenylglycolaldehyde + Ammonia + Hydrogen peroxide (R04893, EC 1.4.3.4). Catalysed by monoamine oxidase: Micau_3577.
* Creatinine <=> Creatine. Creatinine + H2O <=> Creatine (R01884, EC 3.5.2.10). Catalysed by creatinine amidohydrolase: Micau_3785.
* N-Methylhydantoin <=> N-Carbamoylsarcosine. ATP + N-Methylhydantoin + 2 H2O <=> ADP + Orthophosphate + N-Carbamoylsarcosine (R03187, EC 3.5.2.14). Catalysed by N-methylhydantoinase B: Micau_1973, Micau_1974.
* L-Glutamate 5-semialdehyde <=> L-Glutamate. L-Glutamate 5-semialdehyde + NAD+ + H2O <=> L-Glutamate + NADH + H+ (R00245, EC 1.2.1.88). Catalysed by 1-pyrroline-5-carboxylate dehydrogenase: Micau_1020.
* 3'-Phosphoadenylyl sulfate <=> Adenylyl sulfate. 3'-Phosphoadenylyl sulfate + H2O <=> Adenylyl sulfate + Orthophosphate (R00508, EC 3.1.3.7). Catalysed by 3'(2'), 5'-bisphosphate nucleotidase: Micau_0756, Micau_6174; bifunctional oligoribonuclease and PAP phosphatase NrnA: Micau_1474.
* Parapyruvate <=> Pyruvate. Parapyruvate <=> 2 Pyruvate (R00008, EC 4.1.3.17). Catalysed by 4-hydroxy-4-methyl-2-oxoglutarate aldolase: Micau_1837, Micau_3312.
* D-Galactose <=> D-Tagatose (R13545, EC 5.3.1.4). Catalysed by L-arabinose isomerase: Micau_3673.
* Arabinan <=> L-Arabinose. Arabinan + H2O <=> Arabinan + L-Arabinose (R01762, EC 3.2.1.55). Catalysed by alpha-L-arabinofuranosidase: Micau_5626; arabinoxylan arabinofuranohydrolase: Micau_1958, Micau_2688; non-reducing end alpha-L-arabinofuranosidase: Micau_2567.
* Raffinose <=> Sucrose. Raffinose + H2O <=> D-Galactose + Sucrose (R01103, EC 3.2.1.22). Catalysed by alpha-galactosidase: Micau_1711, Micau_3680.
* Melibiose <=> D-Glucose. Melibiose + H2O <=> D-Galactose + D-Glucose (R01101, EC 3.2.1.22). Catalysed by alpha-galactosidase: Micau_1711, Micau_3680.
* D-Gal alpha 1->6D-Gal alpha 1->6D-Glucose <=> D-Galactose. D-Gal alpha 1->6D-Gal alpha 1->6D-Glucose + H2O <=> D-Galactose + Melibiose (R05549, EC 3.2.1.22). Catalysed by alpha-galactosidase: Micau_1711, Micau_3680.
* Raffinose <=> Stachyose. Stachyose + H2O <=> Raffinose + D-Galactose (R03634, EC 3.2.1.22). Catalysed by alpha-galactosidase: Micau_1711, Micau_3680.
* sn-Glycerol 3-phosphate <=> Glycerol. sn-Glycerol 3-phosphate + H2O <=> Glycerol + Orthophosphate (R00841, EC 3.1.3.21). Catalysed by glycerol-1-phosphatase: Micau_2401.
* sn-Glycerol 3-phosphate <=> Glycerone phosphate. sn-Glycerol 3-phosphate + NAD+ <=> Glycerone phosphate + NADH + H+ (R00842, EC 1.1.1.94). Catalysed by glycerol-3-phosphate dehydrogenase (NAD(P)+): Micau_1337.
* sn-Glycerol 3-phosphate <=> Glycerone phosphate. sn-Glycerol 3-phosphate + NADP+ <=> Glycerone phosphate + NADPH + H+ (R00844, EC 1.1.1.94). Catalysed by glycerol-3-phosphate dehydrogenase (NAD(P)+): Micau_1337.
* sn-Glycerol 3-phosphate <=> Glycerol. ATP + Glycerol <=> ADP + sn-Glycerol 3-phosphate (R00847, EC 2.7.1.30). Catalysed by glycerol kinase: Micau_5271.
* sn-Glycerol 3-phosphate <=> Glycerone phosphate. sn-Glycerol 3-phosphate + FAD <=> Glycerone phosphate + FADH2 (R00848, EC 1.1.5.3). Catalysed by glycerol-3-phosphate dehydrogenase: Micau_5746.
* 1,2-Diacyl-sn-glycerol <=> Phosphatidate. ATP + 1,2-Diacyl-sn-glycerol <=> ADP + Phosphatidate (R02240, EC 2.7.1.107). Catalysed by diacylglycerol kinase (ATP): Micau_2965.
* 1,2-Diacyl-sn-glycerol <=> 3-D-Glucosyl-1,2-diacylglycerol. UDP-glucose + 1,2-Diacyl-sn-glycerol <=> UDP + 3-D-Glucosyl-1,2-diacylglycerol (R02689, EC 2.4.1.315). Catalysed by processive 1,2-diacylglycerol beta-glucosyltransferase: Micau_3396.
* 3-D-Glucosyl-1,2-diacylglycerol <=> Diglucosyldiacylglycerol. 3-D-Glucosyl-1,2-diacylglycerol + UDP-glucose <=> Diglucosyldiacylglycerol + UDP (R04377, EC 2.4.1.315). Catalysed by processive 1,2-diacylglycerol beta-glucosyltransferase: Micau_3396.
* N-Acetyl-D-glucosamine 6-phosphate <=> D-Glucosamine 6-phosphate. N-Acetyl-D-glucosamine 6-phosphate + H2O <=> D-Glucosamine 6-phosphate + Acetate (R02059, EC 3.5.1.25). Catalysed by N-acetylglucosamine-6-phosphate deacetylase: Micau_5780.
* N-Acetyl-D-glucosamine 6-phosphate <=> N-Acetyl-D-mannosamine 6-phosphate (R02087, EC 5.1.3.9). Catalysed by N-acylglucosamine-6-phosphate 2-epimerase: Micau_2678, Micau_4199.
* N-Acetyl-D-glucosamine 6-phosphate <=> N-Acetylmuramic acid 6-phosphate. (R)-Lactate + N-Acetyl-D-glucosamine 6-phosphate <=> N-Acetylmuramic acid 6-phosphate + H2O (R08555, EC 4.2.1.126). Catalysed by N-acetylmuramic acid 6-phosphate etherase: Micau_5031.
* cis-4-Hydroxy-D-proline <=> 1-Pyrroline-4-hydroxy-2-carboxylate. cis-4-Hydroxy-D-proline + Oxygen <=> 1-Pyrroline-4-hydroxy-2-carboxylate + Hydrogen peroxide (R04221, EC 1.4.3.3). Catalysed by D-amino-acid oxidase: Micau_2018.
* Lactosylceramide <=> Globotriaosylceramide. H2O + Globotriaosylceramide <=> D-Galactose + Lactosylceramide (R05961, EC 3.2.1.22). Catalysed by alpha-galactosidase: Micau_1711, Micau_3680.
* Globotriaosylceramide <=> Globoside. H2O + Globoside <=> N-Acetyl-D-galactosamine + Globotriaosylceramide (R05963, EC 3.2.1.52). Catalysed by hexosaminidase: Micau_4813.
* GM3 <=> GM2. GM2 + H2O <=> GM3 + N-Acetyl-D-galactosamine (R06004, EC 3.2.1.52). Catalysed by hexosaminidase: Micau_4813.
* Pectate <=> 4-(4-Deoxy-alpha-D-gluc-4-enuronosyl)-D-galacturonate. Pectate <=> 4-(4-Deoxy-alpha-D-gluc-4-enuronosyl)-D-galacturonate + Pectate (R02361, EC 4.2.2.2). Catalysed by pectate lyase: Micau_2999, Micau_3552, Micau_3623.
* CDP-diacylglycerol <=> Phosphatidylglycerophosphate. CDP-diacylglycerol + sn-Glycerol 3-phosphate <=> CMP + Phosphatidylglycerophosphate (R01801, EC 2.7.8.5). Catalysed by CDP-diacylglycerol---glycerol-3-phosphate 3-phosphatidyltransferase: Micau_1503.
* CDP-diacylglycerol + Phosphatidylglycerol <=> Cardiolipin. Phosphatidylglycerol + CDP-diacylglycerol <=> Cardiolipin + CMP (R02030, EC 2.7.8.41). Catalysed by cardiolipin synthase (CMP-forming): Micau_3223.
* D-Glucose 6-phosphate <=> D-Glucose. ATP + D-Glucose <=> ADP + D-Glucose 6-phosphate (R00299, EC 2.7.1.2). Catalysed by glucokinase: Micau_1340, Micau_2677, Micau_4198, Micau_4545, Micau_5779.
* D-Glucose 6-phosphate <=> D-Fructose 6-phosphate (R00771, EC 5.3.1.9). Catalysed by glucose-6-phosphate isomerase: Micau_3594, Micau_4329; glucose/mannose-6-phosphate isomerase: Micau_0994.
* D-Glucose 6-phosphate <=> 1D-myo-Inositol 3-phosphate (R07324, EC 5.5.1.4). Catalysed by myo-inositol-1-phosphate synthase: Micau_2620, Micau_4785, Micau_6274.
* D-Ornithine <=> 5-Amino-2-oxopentanoic acid. D-Ornithine + H2O + Oxygen <=> 5-Amino-2-oxopentanoic acid + Ammonia + Hydrogen peroxide (R02457, EC 1.4.3.3). Catalysed by D-amino-acid oxidase: Micau_2018.
* Lactosylceramide sulfate <=> Gangliotriaosylceramide-II3 sulfate. Gangliotriaosylceramide-II3 sulfate + H2O <=> Lactosylceramide sulfate + N-Acetyl-D-galactosamine (R12963, EC 3.2.1.52). Catalysed by hexosaminidase: Micau_4813.
* Glutathione <=> Cys-Gly. Glutathione + H2O <=> Cys-Gly + L-Glutamate (R00494, EC 3.4.19.13). Catalysed by gamma-glutamyltranspeptidase / glutathione hydrolase: Micau_3090.
* Cys-Gly <=> Glycine + L-Cysteine. Cys-Gly + H2O <=> L-Cysteine + Glycine (R00899, EC 3.4.11.1, 3.4.11.2). Catalysed by leucyl aminopeptidase: Micau_0663, Micau_4600; aminopeptidase N: Micau_4875, Micau_4929.
* Glutathione <=> (5-L-Glutamyl)-L-amino acid. Glutathione + L-Amino acid <=> Cys-Gly + (5-L-Glutamyl)-L-amino acid (R01262, EC 2.3.2.2). Catalysed by gamma-glutamyltranspeptidase / glutathione hydrolase: Micau_3090.
* R-S-Glutathione <=> R-S-Cysteinylglycine. R-S-Glutathione + H2O <=> R-S-Cysteinylglycine + L-Glutamate (R03916, EC 2.3.2.2). Catalysed by gamma-glutamyltranspeptidase / glutathione hydrolase: Micau_3090.
* R-S-Cysteinylglycine <=> S-Substituted L-cysteine. R-S-Cysteinylglycine + H2O <=> S-Substituted L-cysteine + Glycine (R04951, EC 3.4.11.1, 3.4.11.2). Catalysed by leucyl aminopeptidase: Micau_0663, Micau_4600; aminopeptidase N: Micau_4875, Micau_4929.
* Glutathione disulfide <=> Glutathione. Hydrogen peroxide + 2 Glutathione <=> Glutathione disulfide + 2 H2O (R00274, EC 1.11.1.9). Catalysed by glutathione peroxidase: Micau_4515.
* Peptide <=> L-Proline. Peptide + H2O <=> L-Proline + Peptide (R00135, EC 3.4.11.5). Catalysed by proline iminopeptidase: Micau_2047, Micau_3206, Micau_3561.
* 4-Carboxy-4-hydroxy-2-oxoadipate <=> Oxaloacetate. 4-Carboxy-4-hydroxy-2-oxoadipate <=> Oxaloacetate + Pyruvate (R00350, EC 4.1.3.17). Catalysed by 4-hydroxy-4-methyl-2-oxoglutarate aldolase: Micau_1837, Micau_3312.
* 4-Hydroxy-2-oxoglutarate <=> Glyoxylate. 4-Hydroxy-2-oxoglutarate <=> Pyruvate + Glyoxylate (R00470, EC 4.1.3.42). Catalysed by 2-dehydro-3-deoxyphosphogluconate aldolase / (4S)-4-hydroxy-2-oxoglutarate aldolase: Micau_3539.
* Formamide <=> Ammonia. Formamide + H2O <=> Formate + Ammonia (R00524, EC 3.5.1.49). Catalysed by formamidase: Micau_1934.
* L-Asparagine <=> L-Aspartate. ATP + L-Aspartate + L-Glutamine + H2O <=> AMP + Diphosphate + L-Asparagine + L-Glutamate (R00578, EC 6.3.5.4). Catalysed by asparagine synthase (glutamine-hydrolysing): Micau_0923, Micau_1844, Micau_2695, Micau_3421, Micau_4256.
* ITP <=> IMP. ITP + H2O <=> IMP + Diphosphate (R00720, EC 3.6.1.66). Catalysed by XTP/dITP diphosphohydrolase: Micau_1161.
* ITP <=> IDP. ATP + IDP <=> ADP + ITP (R00722, EC 2.7.4.6). Catalysed by nucleoside-diphosphate kinase: Micau_4900.
* Ethanol <=> Acetaldehyde. Ethanol + NADP+ <=> Acetaldehyde + NADPH + H+ (R00746, EC 1.1.1.2). Catalysed by alcohol dehydrogenase (NADP+): Micau_5829.
* Ethanol <=> Acetaldehyde. Ethanol + NAD+ <=> Acetaldehyde + NADH + H+ (R00754, EC 1.1.1.1). Catalysed by S-(hydroxymethyl)glutathione dehydrogenase / alcohol dehydrogenase: Micau_2280; alcohol dehydrogenase, propanol-preferring: Micau_2389, Micau_3246.
* Dolichyl phosphate D-mannose <=> GDP-mannose + Dolichyl phosphate. GDP-mannose + Dolichyl phosphate <=> GDP + Dolichyl phosphate D-mannose (R01009, EC 2.4.1.83). Catalysed by dolichol-phosphate mannosyltransferase: Micau_2218, Micau_3131.
* D-Ribose <=> D-Ribose 5-phosphate. ATP + D-Ribose <=> ADP + D-Ribose 5-phosphate (R01051, EC 2.7.1.15). Catalysed by ribokinase: Micau_1240.
* Histamine <=> L-Histidine. L-Histidine <=> Histamine + CO2 (R01167, EC 4.1.1.22). Catalysed by histidine decarboxylase: Micau_6135.
* Butanal <=> Butanoyl-CoA. Butanal + CoA + NAD+ <=> Butanoyl-CoA + NADH + H+ (R01172, EC 1.2.1.10). Catalysed by acetaldehyde dehydrogenase: Micau_4939.
* 1,4-beta-D-Xylan <=> D-Xylose. D-Xylose + 1,4-beta-D-Xylan <=> 1,4-beta-D-Xylan + H2O (R01433, EC 3.2.1.37). Catalysed by xylan 1,4-beta-xylosidase: Micau_3919.
* D-Xylose <=> D-Xylulose (R01432, EC 5.3.1.5). Catalysed by xylose isomerase: Micau_5048.
* D-Xylose <=> Xylitol. Xylitol + Oxygen <=> D-Xylose + Hydrogen peroxide (R07152, EC 1.1.3.41). Catalysed by alditol oxidase: Micau_4754.
* Cob(I)alamin <=> Cobamide coenzyme. ATP + Cob(I)alamin <=> Triphosphate + Cobamide coenzyme (R01492, EC 2.5.1.17). Catalysed by cob(I)alamin adenosyltransferase: Micau_5125.
* Deoxycytidine <=> dCMP. dCMP + H2O <=> Deoxycytidine + Orthophosphate (R01664, EC 3.1.3.5). Catalysed by 5'-nucleotidase: Micau_5934; 5'-nucleotidase: Micau_4238; 5'/3'-nucleotidase: Micau_2023.
* Pyridoxal <=> Pyridoxine. Pyridoxine + NADP+ <=> Pyridoxal + NADPH + H+ (R01708, EC 1.1.1.65). Catalysed by pyridoxine 4-dehydrogenase: Micau_0136, Micau_1924, Micau_4404.
